# Cardiolipin Biosynthesis CL(i-12:0/i-12:0/21:0/i-21:0) (SMP0554093)

Organism: Bos taurus
Category: Metabolite Pathway / Metabolic
Propagated by homology from SMP0375991

## Summary
Cardiolipin (CL) is an important component of the inner mitochondrial membrane where it constitutes about 20% of the total lipid composition. It is essential for the optimal function of numerous enzymes that are involved in mitochondrial energy metabolism (Wikipedia). Cardiolipin biosynthesis occurs mainly in the mitochondria, but there also exists an alternative synthesis route for CDP-diacylglycerol that takes place in the endoplasmic reticulum. This second route may supplement this pathway. All membrane-localized enzymes are coloured dark green in the image. First, dihydroxyacetone phosphate (or glycerone phosphate) from glycolysis is used by the cytosolic enzyme glycerol-3-phosphate dehydrogenase [NAD(+)] to synthesize sn-glycerol 3-phosphate. Second, the mitochondrial outer membrane enzyme glycerol-3-phosphate acyltransferase esterifies an acyl-group to the sn-1 position of sn-glycerol 3-phosphate to form 1-acyl-sn-glycerol 3-phosphate (lysophosphatidic acid or LPA). Third, the enzyme 1-acyl-sn-glycerol-3-phosphate acyltransferase converts LPA into phosphatidic acid (PA or 1,2-diacyl-sn-glycerol 3-phosphate) by esterifying an acyl-group to the sn-2 position of the glycerol backbone. PA is then transferred to the inner mitochondrial membrane to continue cardiolipin synthesis. Fourth, magnesium-dependent phosphatidate cytidylyltransferase catalyzes the conversion of PA into CDP-diacylglycerol. Fifth, CDP-diacylglycerol--glycerol-3-phosphate 3-phosphatidyltransferase synthesizes phosphatidylglycerophosphate (PGP). Sixth, phosphatidylglycerophosphatase and protein-tyrosine phosphatase dephosphorylates PGP to form phosphatidylglycerol (PG). Last, cardiolipin synthase catalyzes the synthesis of cardiolipin by transferring a phosphatidyl group from a second CDP-diacylglycerol to PG. It requires a divalent metal cation cofactor.

## Reactions among these elements
1. Dihydroxyacetone phosphate + NADH => Glycerol 3-phosphate + NAD; enzyme: Glycerol-3-phosphate dehydrogenase [NAD(+)], cytoplasmic (GPD1)
2. Isododecanoyl-CoA + Glycerol 3-phosphate => Coenzyme A + LysoPA(i-12:0/0:0); enzyme: Glycerol-3-phosphate acyltransferase
3. LysoPA(i-12:0/0:0) + Isododecanoyl-CoA => PA(i-12:0/i-12:0) + Coenzyme A; enzyme: 1-Acyl-sn-glycerol-3-phosphate acyltransferase epsilon
4. Cytidine triphosphate + PA(i-12:0/i-12:0) => Pyrophosphate + CDP-DG(i-12:0/i-12:0); enzyme: Phosphatidate cytidylyltransferase 2
5. CDP-DG(i-12:0/i-12:0) + Glycerol 3-phosphate => PGP(i-12:0/i-12:0) + Cytidine monophosphate; enzyme: CDP-diacylglycerol--glycerol-3-phosphate 3-phosphatidyltransferase, mitochondrial

## Proteins
Glycerol-3-phosphate dehydrogenase [NAD(+)], cytoplasmic (GPD1, Q5EA88); Glycerol-3-phosphate dehydrogenase [NAD(+)], cytoplasmic (GPD1, Q2HJE6); Phosphatidate cytidylyltransferase 2 (CDS2, A0JNC1); CDP-diacylglycerol--glycerol-3-phosphate 3-phosphatidyltransferase, mitochondrial (PGS1, Q2KJ28); Glycerol-3-phosphate acyltransferase; 1-Acyl-sn-glycerol-3-phosphate acyltransferase epsilon; Phosphatidylglycerophosphatase and protein-tyrosine phosphatase 1; Cardiolipin synthase

## Genes in the diagram
GPAM, AGPAT4, PTPMT1, CRLS1

## Metabolites
CDP-DG(i-12:0/i-12:0); Coenzyme A; Cytidine monophosphate; Cytidine triphosphate; Dihydroxyacetone phosphate; Glycerol 3-phosphate; Hydrogen Ion; Isododecanoyl-CoA; LysoPA(i-12:0/0:0); NAD; NADH; PA(i-12:0/i-12:0); PG(16:0/16:0); PGP(i-12:0/i-12:0); Phosphate; Pyrophosphate; Water

## References
PMID 16305752, PMID 16276094, PMID 19393038